One subsystem of Achromobacter xylosoxidans EHB_G1408 (cristalzucsd/Achromobacter_xylosoxidans), a genome-scale metabolic model of Achromobacter xylosoxidans: 6 reactions.
The model file names no subsystems; reactions are grouped by the subsystem or pathway that their identifiers have in BiGG, VMH, KEGG or MetaCyc, so a group may be only a fragment of its pathway.

Boundary reactions, cytoplasm, leaves the system: S-Adenosyl-4-methylthio-2-oxobutanoate; 5'-deoxyribose; Oxamate; Aminoacetaldehyde; P-Cresol; (2R,4S)-2-methyl-2,3,3,4-tetrahydroxytetrahydrofuran.

Subsystem: Intracellular demand